Nucleotide Salvage Pathway in an organism or community that the file does not name
Subsystem of SRR9222422.asm1 (Gibbons-Lab/2021_microbiome_course_data), a genome-scale metabolic model of an organism or community that the file does not name. It holds 121 reactions and 60 genes.
The model file names no subsystems; reactions are grouped by the subsystem or pathway that their identifiers have in BiGG, VMH, KEGG or MetaCyc, so a group may be only a fragment of its pathway.

- 2',3'-Cyclic UMP + H2O → 3 UMP + H+ in the periplasm. 2',3'-cyclic-nucleotide phosphodiesterase (UMP) (periplasm) (EC 3.1.4.16), encoded by k79_20_92.
- 3 UMP + H2O → Phosphate + Uridine in the periplasm. 3'-nucleotidase (UMP) (periplasm) (EC 3.1.3.6), encoded by k79_20_92 or k79_36_72.
- 2',3'-Cyclic CMP + H2O → 3 CMP + H+ in the periplasm. 2',3'-cyclic-nucleotide phosphodiesterase (CMP) (periplasm) (EC 3.1.4.16), encoded by k79_20_92.
- 3 CMP + H2O → Cytidine + Phosphate in the periplasm. 3'-nucleotidase (CMP) (periplasm) (EC 3.1.3.6), encoded by k79_20_92 or k79_36_72 or k79_95_48.
- 2',3'-Cyclic AMP + H2O → 3 AMP + H+ in the periplasm. 2',3'-cyclic-nucleotide phosphodiesterase (AMP) (periplasm) (EC 3.1.4.16), encoded by k79_20_92.
- 3 AMP + H2O → Adenosine + Phosphate in the periplasm. 3'-nucleotidase (AMP) (periplasm) (EC 3.1.3.6), encoded by k79_20_92 or k79_36_72 or k79_95_48.
- 2',3'-Cyclic GMP + H2O → Guanosine 3 phosphate + H+ in the periplasm. 2',3'-cyclic-nucleotide phosphodiesterase (GMP) (periplasm) (EC 3.1.4.16), encoded by k79_20_92.
- Guanosine 3 phosphate + H2O → Guanosine + Phosphate in the periplasm. 3'-nucleotidase (GMP) (periplasm) (EC 3.1.3.6), encoded by k79_20_92 or k79_36_72.
- AMP + ATP ⇌ 2 ADP in the cytosol. Adenylate kinase (EC 2.7.4.3), encoded by k79_87_56.
- AMP + GTP ⇌ ADP + GDP in the cytosol. Adentylate kinase (GTP) (EC 2.7.4.10, 2.7.4.4), encoded by k79_101_10 or k79_87_56.
- ATP → CAMP + Diphosphate in the cytosol. Adenylate cyclase (EC 4.6.1.1), encoded by k79_110_67.
- CAMP + H2O → AMP + H+ in the cytosol. 3',5'-cyclic-nucleotide phosphodiesterase (EC 3.1.4.17, 3.1.4.53), encoded by k79_31_61 or k79_84_25.
- ADPribose + H2O → AMP + 2 H+ + Alpha-D-Ribose 5-phosphate in the cytosol. ADPribose diphosphatase (EC 3.6.1.13), encoded by k79_20_55 or k79_45_75 or k79_87_81.
- 2 ATP + H+ → P1,P4-Bis(5'-adenosyl) tetraphosphate + Diphosphate in the cytosol. Ap4A synthetase (EC 2.7.7), encoded by k79_33_22.
- P1,P4-Bis(5'-adenosyl) tetraphosphate + H2O → 2 ADP + 2 H+ in the cytosol. Ap4A hydrolase (EC 3.6.1.41), no gene assigned.
- ATP + H2O + H+ → ITP + Ammonium in the cytosol. ATP amine hydrolysis (spontaneous) (EC 3.5.4.17, 3.5.4.18), spontaneous (no gene).
- AMP + ITP ⇌ ADP + IDP in the cytosol. Adentylate kinase (ITP), encoded by k79_87_56.
- H2O + ITP → H+ + IDP + Phosphate in the cytosol. Nucleoside-triphosphatase (ITP) (EC 3.6.1.5), encoded by k79_36_5.
- H2O + ITP → H+ + IMP + Diphosphate in the cytosol. Nucleoside triphosphate pyrophosphorylase (itp) (EC 3.6.1.-, 3.6.1.8, 3.6.1.9), encoded by k79_68_14.
- H2O + IMP → Inosine + Phosphate in the cytosol. 5'-nucleotidase (IMP) (EC 3.1.3.5, 3.1.3.99), encoded by k79_101_118 or k79_10_11 or k79_95_48.
- Inosine + Phosphate ⇌ Hypoxanthine + Alpha-D-Ribose 1-phosphate in the cytosol. Purine-nucleoside phosphorylase (Inosine) (EC 2.4.2.1, 2.4.2.15), encoded by k79_101_61.
- Hypoxanthine + 5-Phospho-alpha-D-ribose 1-diphosphate → IMP + Diphosphate in the cytosol. Hypoxanthine phosphoribosyltransferase (Hypoxanthine) (EC 2.4.2.8), encoded by k79_78_2 or k79_87_97.
- Deoxyinosine + Phosphate ⇌ 2-Deoxy-D-ribose 1-phosphate + Hypoxanthine in the cytosol. Purine-nucleoside phosphorylase (Deoxyinosine) (EC 2.4.2.1, 2.4.2.4), encoded by k79_101_61.
- Deoxyuridine + Phosphate ⇌ 2-Deoxy-D-ribose 1-phosphate + Uracil in the cytosol. Deoxyuridine phosphorylase (EC 2.4.2.1, 2.4.2.2, 2.4.2.3, 2.4.2.4), encoded by k79_101_48 or k79_101_61.
- Deoxyadenosine + Phosphate ⇌ 2-Deoxy-D-ribose 1-phosphate + Adenine in the cytosol. Purine-nucleoside phosphorylase (Deoxyadenosine) (EC 2.4.2.1), encoded by k79_101_61.
- Deoxyguanosine + Phosphate ⇌ 2-Deoxy-D-ribose 1-phosphate + Guanine in the cytosol. Purine-nucleoside phosphorylase (Deoxyguanosine) (EC 2.4.2.1, 2.4.2.4), encoded by k79_101_61.
- Phosphate + Thymidine ⇌ 2-Deoxy-D-ribose 1-phosphate + Thymine in the cytosol. Thymidine phosphorylase (EC 2.4.2.2, 2.4.2.4), encoded by k79_101_48.
- Guanine + H2O + H+ → Ammonium + Xanthine in the cytosol. Guanine deaminase (EC 3.5.4.3), encoded by k79_45_7 or k79_5_27 or k79_61_4.
- Phosphate + Xanthosine ⇌ Alpha-D-Ribose 1-phosphate + Xanthine in the cytosol. Purine-nucleoside phosphorylase (Xanthosine) (EC 2.4.2.-, 2.4.2.1), encoded by k79_101_61.
- Adenosine + Phosphate ⇌ Adenine + Alpha-D-Ribose 1-phosphate in the cytosol. Purine-nucleoside phosphorylase (Adenosine) (EC 2.4.2.1), encoded by k79_101_61.
- Adenine + H2O + H+ → Hypoxanthine + Ammonium in the cytosol. Adenine deaminase (EC 3.5.4.2), encoded by k79_58_3 or k79_5_26.
- Adenine + 5-Phospho-alpha-D-ribose 1-diphosphate → AMP + Diphosphate in the cytosol. Adenine phosphoribosyltransferase (EC 2.4.2.7, 2.4.2.8), encoded by k79_101_92 or k79_120_6 or k79_31_37 or k79_78_2.
- Guanosine + Phosphate ⇌ Guanine + Alpha-D-Ribose 1-phosphate in the cytosol. Purine-nucleoside phosphorylase (Guanosine) (EC 2.4.2.1, 2.4.2.15), encoded by k79_101_61.
- Guanine + 5-Phospho-alpha-D-ribose 1-diphosphate → GMP + Diphosphate in the cytosol. Guanine phosphoribosyltransferase (EC 2.4.2.22, 2.4.2.7, 2.4.2.8), encoded by k79_101_92 or k79_31_37 or k79_78_2 or k79_87_97.
- ATP + GMP ⇌ ADP + GDP in the cytosol. Guanylate kinase (GMP:ATP) (EC 2.7.4.8), encoded by k79_101_10.
- GMP + H2O → Guanosine + Phosphate in the cytosol. 5'-nucleotidase (GMP) (EC 3.1.3.5), encoded by k79_10_11 or k79_20_92 or k79_95_48.
- Phosphate + Uridine ⇌ Alpha-D-Ribose 1-phosphate + Uracil in the cytosol. Pyrimidine-nucleoside phosphorylase (uracil) (EC 2.4.2.2, 2.4.2.3), encoded by k79_101_48.
- 5-Phospho-alpha-D-ribose 1-diphosphate + Uracil → Diphosphate + UMP in the cytosol. Uracil phosphoribosyltransferase (EC 2.4.2.9), encoded by k79_123_6 or k79_87_97.
- H2O + UMP → Phosphate + Uridine in the cytosol. 5'-nucleotidase (UMP) (EC 3.1.3.5), encoded by k79_10_11 or k79_20_92 or k79_95_48.
- ATP + Uridine → ADP + H+ + UMP in the cytosol. Uridine kinase  ATPUridine (EC 2.7.1.213, 2.7.1.48), encoded by k79_103_19.
- ATP + UMP ⇌ ADP + UDP in the cytosol. UMP kinase (EC 2.7.4.14, 2.7.4.22, 2.7.4.4), encoded by k79_101_30 or k79_119_57 or (k79_101_30 and k79_119_57).
- GTP + Uridine → GDP + H+ + UMP in the cytosol. Uridine kinase (GTP:Uridine) (EC 2.7.1.48), encoded by k79_103_19.
- 5-Phospho-alpha-D-ribose 1-diphosphate + Xanthine → Diphosphate + Xanthosine 5'-phosphate in the cytosol. Xanthine phosphoribosyltransferase (EC 2.4.2.22, 2.4.2.8), encoded by k79_120_6 or k79_78_2 or k79_87_97.
- H2O + Xanthosine 5'-phosphate → Phosphate + Xanthosine in the cytosol. 5'-nucleotidase (XMP) (EC 3.1.3.5), encoded by k79_10_11 or k79_20_92 or k79_95_48.
- Cytosine + H2O + H+ → Ammonium + Uracil in the cytosol. Cytosine deaminase (EC 3.5.4.1), encoded by k79_61_4.
- ATP + CMP ⇌ ADP + CDP in the cytosol. Cytidylate kinase (CMP) (EC 2.7.4.14, 2.7.4.25), encoded by k79_101_30.
- ATP + CDP ⇌ ADP + CTP in the cytosol. Nucleoside-diphosphate kinase (ATP:CDP) (EC 2.7.4.6), encoded by k79_107_83 or k79_87_56.
- CTP + H2O → CDP + H+ + Phosphate in the cytosol. Nucleoside-triphosphatase (CTP) (EC 3.6.1.15, 3.6.1.5), encoded by k79_36_5 or k79_68_15.
- CDP + H+ + Phosphoenolpyruvate → CTP + Pyruvate in the cytosol. Pyruvate kinase(4) (EC 2.7.1.40), encoded by k79_107_83.
- CTP + H2O → CMP + H+ + Diphosphate in the cytosol. Nucleoside triphosphate pyrophosphorylase (ctp) (EC 3.6.1.65, 3.6.1.8, 3.6.1.9), encoded by k79_45_75.
- CTP + Reduced thioredoxin → DCTP + H2O + Oxidized thioredoxin in the cytosol. Ribonucleoside triphosphate reductase  CTP (EC 1.17.4.2), encoded by k79_87_166 or k79_92_35 or k79_98_9 or (k79_92_28 and k79_92_35).
- DCTP + H2O + H+ → DUTP + Ammonium in the cytosol. DCTP deaminase (EC 3.5.4.13), encoded by k79_61_4.
- DUTP + H2O → DUMP + H+ + Diphosphate in the cytosol. DUTP diphosphatase (EC 3.6.1.-, 3.6.1.23, 3.6.1.9), encoded by k79_45_75.
- DUMP + H2O → Deoxyuridine + Phosphate in the cytosol. 5'-nucleotidase (dUMP) (EC 3.1.3.5, 3.1.3.89), encoded by k79_20_92 or k79_95_48.
- ATP + Deoxyuridine → ADP + DUMP + H+ in the cytosol. Deoxyuridine kinase (ATP:Deoxyuridine) (EC 2.7.1.145, 2.7.1.21), encoded by k79_31_64.
- DUMP + 5,10-Methylenetetrahydrofolate → 7,8-Dihydrofolate + DTMP in the cytosol. Thymidylate synthase (EC 2.1.1.45), encoded by k79_101_54.
- ATP + DTMP ⇌ ADP + DTDP in the cytosol. DTMP kinase (EC 2.7.4.12, 2.7.4.13, 2.7.4.9), encoded by k79_47_10.
- ATP + DTDP ⇌ ADP + DTTP in the cytosol. Nucleoside-diphosphate kinase (ATP:dTDP) (EC 2.7.4.6), encoded by k79_87_56.
- DTTP + H2O → DTMP + H+ + Diphosphate in the cytosol. Nucleoside triphosphate pyrophosphorylase (dttp) (EC 3.6.1.19, 3.6.1.9), encoded by k79_120_59 or k79_45_75.
- DTMP + H2O → Phosphate + Thymidine in the cytosol. 5'-nucleotidase (dTMP) (EC 3.1.3.35, 3.1.3.5, 3.1.3.89), encoded by k79_20_92 or k79_95_48.
- ATP + Thymidine → ADP + DTMP + H+ in the cytosol. Thymidine kinase (ATP:thymidine) (EC 2.7.1.145, 2.7.1.21), encoded by k79_31_64.
- ATP + DUMP ⇌ ADP + DUDP in the cytosol. Uridylate kinase (dUMP) (EC 2.7.4.13, 2.7.4.4, 2.7.4.9), encoded by k79_101_30 or k79_119_57 or k79_47_10.
- ATP + DUDP ⇌ ADP + DUTP in the cytosol. Nucleoside-diphosphate kinase (ATP:dUDP) (EC 2.7.4.6), encoded by k79_87_56.
- ATP + DCDP ⇌ ADP + DCTP in the cytosol. Nucleoside-diphosphate kinase (ATP:dCDP) (EC 2.7.4.6), encoded by k79_87_56.
- DCTP + H2O → DCMP + H+ + Diphosphate in the cytosol. Nucleoside triphosphate pyrophosphorylase (dctp) (EC 3.6.1.12, 3.6.1.65, 3.6.1.9), encoded by k79_45_75.
- ATP + DCMP ⇌ ADP + DCDP in the cytosol. Cytidylate kinase (dCMP) (EC 2.7.4.13, 2.7.4.14, 2.7.4.25), encoded by k79_101_30.
- DCMP + H2O → Deoxycytidine + Phosphate in the cytosol. 5'-nucleotidase (dCMP) (EC 3.1.3.5, 3.1.3.89), encoded by k79_20_92 or k79_95_48.
- Deoxycytidine + H2O + H+ → Deoxyuridine + Ammonium in the cytosol. Deoxycytidine deaminase (EC 3.5.4.5), encoded by k79_61_4 or k79_68_57.
- CTP + Flavodoxin (reduced) - obsolete → DCTP + Flavodoxin (oxidized) - obsolete + H2O in the cytosol. Ribonucleoside-triphosphate reductase (CTP) (flavodoxin), encoded by k79_92_35 or (k79_92_28 and k79_92_35).
- CDP + Reduced thioredoxin → DCDP + H2O + Oxidized thioredoxin in the cytosol. Ribonucleoside-diphosphate reductase (CDP) (EC 1.17.4.1), encoded by k79_119_61 or k79_87_166 or k79_98_9 or (k79_119_60 and k79_119_61) or (k79_119_61 and k79_87_166) or (k79_119_61 and k79_98_9).
- CDP + Glutaredoxin (reduced) → DCDP + Glutaredoxin (oxidized) + H2O in the cytosol. Ribonucleoside-diphosphate reductase (CDP) (glutaredoxin), encoded by k79_119_61 or (k79_119_60 and k79_119_61).
- ATP + DAMP ⇌ ADP + DADP in the cytosol. Deoxyadenylate kinase (EC 2.7.4.11, 2.7.4.13, 2.7.4.3), encoded by k79_87_56.
- ATP + DADP ⇌ ADP + DATP in the cytosol. Nucleoside-diphosphate kinase (ATP:dADP) (EC 2.7.4.6), encoded by k79_87_56.
- DATP + H2O + H+ → DITP(4-) + Ammonium in the cytosol. DATP amine hydrolysis (spontaneous), spontaneous (no gene).
- DITP(4-) + H2O → DIMP C10H12N4O7P + H+ + Diphosphate in the cytosol. Nucleoside triphosphate pyrophosphorylase (ditp) (EC 3.6.1.-, 3.6.1.66), encoded by k79_68_14.
- DIMP C10H12N4O7P + H2O → Deoxyinosine + Phosphate in the cytosol. 5'-nucleotidase (dIMP), encoded by k79_95_48.
- 2 GTP → Cyclic diguanosine monophosphate + 2 Diphosphate in the cytosol. Diguanylate cyclase, encoded by k79_120_10 or k79_31_61 or k79_33_32 or k79_33_37 or k79_50_3 or k79_68_124 or k79_72_119.
- GTP + 2 H2O → GMP + 2 H+ + 2 Phosphate in the cytosol. GTP diphosphohydrolase (EC 3.6.1.5), encoded by k79_101_91.
- GTP + H2O + H+ → Ammonium + XTP in the cytosol. GTP amine hydrolysis (spontaneous), spontaneous (no gene).
- H2O + XTP → H+ + Diphosphate + Xanthosine 5'-phosphate in the cytosol. Nucleoside triphosphate pyrophosphorylase (xtp) (EC 3.6.1.-, 3.6.1.66), encoded by k79_68_14.
- GTP → 3',5'-Cyclic GMP + Diphosphate in the cytosol. Guanylate cyclase (EC 4.6.1.1, 4.6.1.2), encoded by k79_31_61 or k79_50_3 or k79_68_124 or k79_72_119.
- 3',5'-Cyclic GMP + H2O → GMP + H+ in the cytosol. 3',5'-cyclic-nucleotide phosphodiesterase (EC 3.1.4.17, 3.1.4.35), encoded by k79_120_67 or k79_31_61 or k79_33_9 or k79_84_25.
- 5-Phosphoguanylyl(3->5)guanosine + H2O → 2 GMP + H+ in the cytosol. Linear diguanylate phosphodiesterase, encoded by k79_31_61.
- ATP + GDP ⇌ ADP + GTP in the cytosol. Nucleoside-diphosphate kinase (ATP:GDP) (EC 2.7.4.6), encoded by k79_107_83 or k79_87_56.
- ATP + UDP ⇌ ADP + UTP in the cytosol. Nucleoside-diphosphate kinase (ATP:UDP) (EC 2.7.4.6), encoded by k79_87_56.
- H2O + UTP → H+ + Diphosphate + UMP in the cytosol. Nucleoside triphosphate pyrophosphorylase (utp) (EC 3.6.1.8, 3.6.1.9), encoded by k79_120_59.
- Reduced thioredoxin + UTP → DUTP + H2O + Oxidized thioredoxin in the cytosol. Ribonucleoside triphosphate reductase  UTP (EC 1.17.4.2), encoded by k79_87_166 or k79_92_35 or k79_98_9 or (k79_92_28 and k79_92_35).
- Flavodoxin (reduced) - obsolete + UTP → DUTP + Flavodoxin (oxidized) - obsolete + H2O in the cytosol. Ribonucleoside-triphosphate reductase (UTP) (flavodoxin), encoded by k79_92_35 or (k79_92_28 and k79_92_35).
- ATP + H+ + Nicotinate D-ribonucleotide ⇌ Deamino-NAD+ + Diphosphate in the cytosol. Nicotinate-nucleotide adenylyltransferase (EC 2.7.7.1, 2.7.7.18), encoded by k79_103_16.
- DUMP + H2O → Deoxyuridine + Phosphate in the periplasm. 5'-nucleotidase (dUMP) (EC 3.1.3.5, 3.1.3.89), encoded by k79_20_92.
- H2O + UMP → Phosphate + Uridine in the periplasm. 5'-nucleotidase (UMP) (EC 3.1.3.5), encoded by k79_20_92 or k79_36_72.
- DCMP + H2O → Deoxycytidine + Phosphate in the periplasm. 5'-nucleotidase (dCMP) (EC 3.1.3.5, 3.1.3.89), encoded by k79_20_92.
- CMP + H2O → Cytidine + Phosphate in the cytosol. 5'-nucleotidase (CMP) (EC 3.1.3.5, 3.1.3.91), encoded by k79_10_11 or k79_20_92 or k79_95_48.
- Cytidine + H2O + H+ → Ammonium + Uridine in the cytosol. Cytidine deaminase (EC 3.5.4.5), encoded by k79_68_57.
- ATP + Cytidine → ADP + CMP + H+ in the cytosol. ATP:cytidine 5'-phosphotransferase (EC 2.7.1.213, 2.7.1.48), encoded by k79_103_19.
- Cytidine + GTP → CMP + GDP + H+ in the cytosol. Cytidine kinase (GTP) (EC 2.7.1.213, 2.7.1.48), encoded by k79_103_19.
- DTMP + H2O → Phosphate + Thymidine in the periplasm. 5'-nucleotidase (dTMP) (EC 3.1.3.35, 3.1.3.5, 3.1.3.89), encoded by k79_20_92.
- DAMP + H2O → Deoxyadenosine + Phosphate in the cytosol. 5'-nucleotidase (dAMP) (EC 3.1.3.5, 3.1.3.89), encoded by k79_10_11 or k79_20_92 or k79_95_48.
- Deoxyadenosine + H2O + H+ → Deoxyinosine + Ammonium in the cytosol. Deoxyadenosine deaminase (EC 3.5.4.4), encoded by k79_61_4.
- DAMP + H2O → Deoxyadenosine + Phosphate in the periplasm. 5'-nucleotidase (dAMP) (EC 3.1.3.5, 3.1.3.89), encoded by k79_20_92.
- AMP + H2O → Adenosine + Phosphate in the cytosol. 5'-nucleotidase (AMP) (EC 3.1.3.5), encoded by k79_101_118 or k79_10_11 or k79_20_92 or k79_95_48.
- Adenosine + H2O + H+ → Inosine + Ammonium in the cytosol. Adenosine deaminase (EC 3.5.4.4), encoded by k79_5_27 or k79_61_4.
- Adenosine + ATP → ADP + AMP + H+ in the cytosol. Adenosine kinase (EC 2.7.1.20, 2.7.1.74), encoded by k79_61_1 or k79_87_56.
- GTP + H2O → GDP + H+ + Phosphate in the cytosol. Nucleoside-triphosphatase (GTP) (EC 3.6.1.15, 3.6.1.5, 3.6.5.1, 3.6.5.2, 3.6.5.3, 3.6.5.4, 3.6.5.5, 3.6.5.6), encoded by k79_33_5 or k79_36_5 or k79_68_22 or k79_87_32 or (k79_68_14 and k79_87_32 and k79_87_33).
- GTP + H2O → GMP + H+ + Diphosphate in the cytosol. Nucleoside triphosphate pyrophosphorylase (gtp) (EC 3.6.1.-, 3.6.1.8, 3.6.1.9), encoded by k79_119_61 or k79_45_75.
- H+ + Phosphoenolpyruvate + UDP → Pyruvate + UTP in the cytosol. Pyruvate kinase(2) (EC 2.7.1.40), encoded by k79_107_83.
- GDP + H+ + Phosphoenolpyruvate → GTP + Pyruvate in the cytosol. Pyruvate kinase(3) (EC 2.7.1.40), encoded by k79_107_83.
- ADP + Reduced thioredoxin → DADP + H2O + Oxidized thioredoxin in the cytosol. Ribonucleoside-diphosphate reductase (ADP) (EC 1.17.4.1), encoded by k79_119_61 or k79_87_166 or k79_98_9 or (k79_119_60 and k79_119_61) or (k79_119_61 and k79_87_166) or (k79_119_61 and k79_98_9).
- ADP + Glutaredoxin (reduced) → DADP + Glutaredoxin (oxidized) + H2O in the cytosol. Ribonucleoside-diphosphate reductase (ADP) (glutaredoxin), encoded by k79_119_61 or (k79_119_60 and k79_119_61).
- GDP + Reduced thioredoxin → DGDP + H2O + Oxidized thioredoxin in the cytosol. Ribonucleoside-diphosphate reductase (GDP) (EC 1.17.4.1), encoded by k79_119_61 or k79_87_166 or k79_98_9 or (k79_119_60 and k79_119_61) or (k79_119_61 and k79_87_166) or (k79_119_61 and k79_98_9).
- ATP + DGMP ⇌ ADP + DGDP in the cytosol. Deoxyguanylate kinase (dGMP:ATP) (EC 2.7.4.12, 2.7.4.13, 2.7.4.8), encoded by k79_101_10.
- ATP + DGDP ⇌ ADP + DGTP in the cytosol. Nucleoside-diphosphate kinase (ATP:dGDP) (EC 2.7.4.6), encoded by k79_87_56.
- DGTP + H2O → DGMP + H+ + Diphosphate in the cytosol. Nucleoside triphosphate pyrophosphorylase (dgtp) (EC 3.6.1.-, 3.6.1.19, 3.6.1.9), encoded by k79_45_75.
- DGMP + H2O → Deoxyguanosine + Phosphate in the cytosol. 5'-nucleotidase (dGMP) (EC 3.1.3.5, 3.1.3.89), encoded by k79_10_11 or k79_20_92 or k79_95_48.
- GDP + Glutaredoxin (reduced) → DGDP + Glutaredoxin (oxidized) + H2O in the cytosol. Ribonucleoside-diphosphate reductase (GDP) (glutaredoxin), encoded by k79_119_61 or (k79_119_60 and k79_119_61).
- Reduced thioredoxin + UDP → DUDP + H2O + Oxidized thioredoxin in the cytosol. Ribonucleoside-diphosphate reductase (UDP) (EC 1.17.4.1), encoded by k79_119_61 or k79_87_166 or k79_98_9 or (k79_119_60 and k79_119_61) or (k79_119_61 and k79_87_166) or (k79_119_61 and k79_98_9).
- Glutaredoxin (reduced) + UDP → DUDP + Glutaredoxin (oxidized) + H2O in the cytosol. Ribonucleoside-diphosphate reductase (UDP) (glutaredoxin), encoded by k79_119_61 or (k79_119_60 and k79_119_61).
- ATP + Reduced thioredoxin → DATP + H2O + Oxidized thioredoxin in the cytosol. Ribonucleoside triphosphate reductase  ATP (EC 1.17.4.2), encoded by k79_87_166 or k79_92_35 or k79_98_9 or (k79_92_28 and k79_92_35).
- ATP + Flavodoxin (reduced) - obsolete → DATP + Flavodoxin (oxidized) - obsolete + H2O in the cytosol. Ribonucleoside-triphosphate reductase (ATP) (flavodoxin), encoded by k79_92_35 or (k79_92_28 and k79_92_35).
- GTP + Reduced thioredoxin → DGTP + H2O + Oxidized thioredoxin in the cytosol. Ribonucleoside triphosphate reductase  GTP (EC 1.17.4.2), encoded by k79_87_166 or k79_92_35 or k79_98_9 or (k79_92_28 and k79_92_35).
- Flavodoxin (reduced) - obsolete + GTP → DGTP + Flavodoxin (oxidized) - obsolete + H2O in the cytosol. Ribonucleoside-triphosphate reductase (GTP) (flavodoxin), encoded by k79_92_35 or (k79_92_28 and k79_92_35).

Genes: k79_20_92, k79_36_72, k79_95_48, k79_5_27, k79_61_4, k79_58_3, k79_5_26, k79_87_56, k79_101_10, k79_110_67, k79_61_1, k79_20_55, k79_45_75, k79_87_81, k79_101_92, k79_120_6, k79_31_37, k79_78_2, k79_33_22, k79_68_57, k79_103_19, k79_101_30, k79_120_10, k79_31_61, k79_33_32, k79_33_37, k79_50_3, k79_68_124, k79_72_119, k79_47_10, k79_31_64, k79_101_48, k79_101_61, k79_101_91, k79_45_7, k79_87_97, k79_107_83, k79_103_16, k79_10_11, k79_101_118, k79_36_5, k79_33_5, k79_68_22, k79_87_32, k79_68_14, k79_87_33, k79_68_15, k79_119_61, k79_120_59, k79_84_25, k79_120_67, k79_33_9, k79_87_166, k79_98_9, k79_119_60, k79_92_35, k79_92_28, k79_101_54, k79_119_57, k79_123_6